# Streptomycin biosynthesis - Escherichia coli O26:H11 11368 (EHEC)
KEGG pathway eoj00521
Organism: Escherichia coli O26:H11 11368 (EHEC) (Prokaryotes > Bacteria > Enterobacteria > Escherichia)
Derived from the reference map by orthology, which does not show that the pathway is active here.
Class: Metabolism > Biosynthesis of other secondary metabolites

[dTDP-L-Rha biosynthesis, Glc-1P => dTDP-L-Rha (module M00793, complete in this genome)]
Step 1: D-Glucose 1-phosphate => dTDP-glucose. dTTP + D-Glucose 1-phosphate <=> Diphosphate + dTDP-glucose (R02328, EC 2.7.7.24). Catalysed by glucose-1-phosphate thymidylyltransferase: rmlA (ECO26_2950), rffH (ECO26_4797).
Step 2: dTDP-glucose => dTDP-4-oxo-6-deoxy-D-glucose. dTDP-glucose <=> dTDP-4-oxo-6-deoxy-D-glucose + H2O (R06513, EC 4.2.1.46). Catalysed by dTDP-glucose 4,6-dehydratase: rmlB (ECO26_2952), rffG (ECO26_4798).
Step 3: dTDP-4-oxo-6-deoxy-D-glucose <=> dTDP-4-dehydro-beta-L-rhamnose (R06514, EC 5.1.3.13). Catalysed by dTDP-4-dehydrorhamnose 3,5-epimerase: rmlC (ECO26_2949).
Step 4: dTDP-4-dehydro-beta-L-rhamnose => dTDP-L-rhamnose. dTDP-L-rhamnose + NADP+ <=> dTDP-4-dehydro-beta-L-rhamnose + NADPH + H+ (R02777, EC 1.1.1.133). Catalysed by dTDP-4-dehydrorhamnose reductase: rmlD (ECO26_2951).

[Further reactions]
* D-Glucose 1-phosphate <=> D-Glucose 6-phosphate (R08639, EC 5.4.2.2). Catalysed by phosphoglucomutase: pgm (ECO26_0753).
* 1D-myo-Inositol 3-phosphate => myo-Inositol. 1D-myo-Inositol 3-phosphate + H2O <=> myo-Inositol + Orthophosphate (R01187, EC 3.1.3.25). Catalysed by myo-inositol-1(or 4)-monophosphatase: suhB (ECO26_3580).
* D-Glucose => D-Glucose 6-phosphate. ATP + D-Glucose <=> ADP + D-Glucose 6-phosphate (R00299, EC 2.7.1.2). Catalysed by glucokinase: glk (ECO26_3448).

[Modules complete in this genome]
* dTDP-L-Rha biosynthesis, Glc-1P => dTDP-L-Rha (M00793)
